Butirosin and neomycin biosynthesis in Streptomyces griseus subsp. griseus (strain JCM 4626 / NBRC 13350)
Subsystem of Path2Models BMID000000140768, a genome-scale metabolic model of Streptomyces griseus subsp. griseus (strain JCM 4626 / NBRC 13350). It holds 3 reactions and 6 genes.
The model assigns no subsystems; reactions are grouped by the KEGG pathway of their KEGG reaction, so a group may be only a fragment of its pathway. Arrows are two-way because the pipeline did not curate directions.

- H(+) + beta-D-glucose 6-phosphate(2-) + ADP ⇌ ATP + D-glucopyranose in the intracellular. ATP:D-glucose 6-phosphotransferase (EC 2.7.1.1, 2.7.1.2), encoded by SGR_1272 or SGR_4056 or SGR_5377 or SGR_6432 or SGR_6530.
- 2 H(+) + flavin mononucleotide + NADPH ⇌ FMNH2 + NADP(+) in the intracellular. FMNH2:NADP+ oxidoreductase (EC 1.5.1.-, 1.5.1.29, 1.5.1.38, 1.5.1.39), encoded by SGR_3807.
- 2 H(+) + NADH(2-) + flavin mononucleotide ⇌ FMNH2 + NAD(+) in the intracellular. FMNH2:NAD+ oxidoreductase (EC 1.5.1.-, 1.5.1.29, 1.5.1.39, 1.5.1.41, 1.5.1.42), encoded by SGR_3807.

Genes: SGR_1272, SGR_4056, SGR_5377, SGR_6432, SGR_6530, SGR_3807